guanine and guanosine salvage II in an organism or community that the file does not name
Subsystem of Rectum.out.p_ctg.gfa.seq.fa.len.linear.fa.bin.721 (ParkinsonLab/ChickenGIT_modeling), a genome-scale metabolic model of an organism or community that the file does not name. It holds 19 reactions and 4 genes.

1. Adenosine ribohydrolase (rxn00927_c0), EC 3.2.2.7
   H2O + Adenosine → Adenine + D-Ribose  (cytosol)
   Genes: sequence_1_306494_305553 or sequence_3_66122_67021

2. Xanthosine ribohydrolase (rxn01545_c0), EC 3.2.2.1
   H2O + Xanthosine ⇌ D-Ribose + XAN  (cytosol)
   Genes: sequence_1_306494_305553

3. N-D-ribosylpurine ribohydrolase (rxn01683_c0), EC 3.2.2.1
   H2O + Nebularine ⇌ D-Ribose + Purine  (cytosol)
   Genes: sequence_1_306494_305553

4. N-D-ribosylpurine ribohydrolase (rxn15319_c0), EC 3.2.2.1
   H2O + Nebularine ⇌ Purine + beta-D-Ribofuranose  (cytosol)
   Genes: sequence_1_306494_305553

5. Adenosine ribohydrolase (rxn15162_c0), EC 3.2.2.7
   H2O + Adenosine ⇌ Adenine + beta-D-Ribofuranose  (cytosol)
   Genes: sequence_1_306494_305553 or sequence_3_66122_67021

6. AMP:diphosphate phospho-D-ribosyltransferase (rxn00139_c0), EC 2.4.2.8
   PRPP + Adenine → H+ + AMP + PPi  (cytosol)
   Genes: sequence_1_144624_144088

7. Guanosine ribohydrolase (rxn15229_c0), EC 3.2.2.1
   H2O + Guanosine ⇌ Guanine + beta-D-Ribofuranose  (cytosol)
   Genes: sequence_1_306494_305553

8. GMP:diphosphate 5-phospho-alpha-D-ribosyltransferase (rxn00915_c0), EC 2.4.2.22
   PRPP + Guanine → H+ + PPi + GMP  (cytosol)
   Genes: sequence_1_144624_144088 or sequence_2_808589_809161

9. Inosine ribohydrolase (rxn15248_c0), EC 3.2.2.1
   H2O + Inosine ⇌ HYXN + beta-D-Ribofuranose  (cytosol)
   Genes: sequence_1_306494_305553

10. IMP:diphosphate phospho-D-ribosyltransferase (rxn00836_c0), EC 2.4.2.8
   PRPP + HYXN → H+ + PPi + IMP  (cytosol)
   Genes: sequence_1_144624_144088

11. Xanthosine ribohydrolase (rxn15307_c0), EC 3.2.2.1
   H2O + Xanthosine ⇌ XAN + beta-D-Ribofuranose  (cytosol)
   Genes: sequence_1_306494_305553

12. XMP:pyrophosphate phosphoribosyltransferase (rxn01544_c0), EC 2.4.2.22
   PRPP + XAN → H+ + PPi + XMP  (cytosol)
   Genes: sequence_1_144624_144088 or sequence_2_808589_809161

13. N-Ribosylnicotinamide ribohydrolase (rxn00942_c0), EC 3.2.2.1
   H2O + N-Ribosylnicotinamide → H+ + D-Ribose + Nicotinamide  (cytosol)
   Genes: sequence_1_306494_305553

14. Guanosine ribohydrolase (rxn01226_c0), EC 3.2.2.1
   H2O + Guanosine → D-Ribose + Guanine  (cytosol)
   Genes: sequence_1_306494_305553

15. Inosine ribohydrolase (rxn01299_c0), EC 3.2.2.1
   H2O + Inosine → D-Ribose + HYXN  (cytosol)
   Genes: sequence_1_306494_305553

16. 6-thioinosine 5'-monophosphate:diphosphate phospho-D-ribosyltransferase (rxn11765_c0), EC 2.4.2.8
   PRPP + Mercaptopurine ⇌ PPi + 6-Thioinosine 5'-monophosphate  (cytosol)
   Genes: sequence_1_144624_144088

17. 6-methylthiopurine 5'-monophosphate ribonucleotide:diphosphate phospho-D-ribosyltransferase (rxn11766_c0), EC 2.4.2.8
   PRPP + 6-Methylmercaptopurine → PPi + 6-Methylthioinosine-5'-monophosphate  (cytosol)
   Genes: sequence_1_144624_144088

18. 6-thioguanosine monophosphate:diphosphate phospho-D-ribosyltransferase (rxn11773_c0), EC 2.4.2.8
   PRPP + Thioguanine ⇌ PPi + 6-Thioguanosine monophosphate  (cytosol)
   Genes: sequence_1_144624_144088

19. N-ribosylnicotinamide ribohydrolase (rxn15165_c0), EC 3.2.2.1
   H2O + N-Ribosylnicotinamide → H+ + Nicotinamide + beta-D-Ribofuranose  (cytosol)
   Genes: sequence_1_306494_305553

Genes: sequence_1_144624_144088, sequence_2_808589_809161, sequence_1_306494_305553, sequence_3_66122_67021